GEM_ADVE_OB3b_pMMO_UT (junwony/OB3b_GEM): Amino sugar and nucleotide sugar metabolism
Organism: an organism or community that the file does not name
11 reactions and 13 genes.
The model file names no subsystems; reactions are grouped by the subsystem or pathway that their identifiers have in BiGG, VMH, KEGG or MetaCyc, so a group may be only a fragment of its pathway.

1. N-Acetyl-D-glucosamine-6-phosphate amidohydrolase, EC 3.5.1.25
   H2O + N-Acetyl-D-glucosamine 6-phosphate ⇌ Acetate + D-Glucosamine phosphate  (cytosol)
   Genes: ADVE02_v2_11502

2. D-glucosamine-6-phosphate aminohydrolase (ketol isomerizing), EC 3.5.99.6
   H2O + D-Glucosamine phosphate → NH3 + D-fructose-6-phosphate  (cytosol)
   Genes: ADVE02_v2_11501

3. D-Glucosamine 1-phosphate 1,6-phosphomutase, EC 5.4.2.10
   D-Glucosamine1-phosphate ⇌ D-Glucosamine phosphate  (cytosol)
   Genes: ADVE02_v2_10834 and ADVE02_v2_11638

4. UDP-N-acetylmuramate:NADP+ oxidoreductase, EC 1.3.1.98, 1.1.1.158
   NADP + UDP-MurNAc ⇌ NADPH + H+ + UDP-N-acetylglucosamine enolpyruvate  (cytosol)
   Genes: ADVE02_v2_12772

5. Phosphoenolpyruvate:UDP-N-acetyl-D-glucosamine 1-carboxyvinyl-transferase, EC 2.5.1.7
   UDP-N-acetylglucosamine + Phosphoenolpyruvate ⇌ Phosphate + UDP-N-acetylglucosamine enolpyruvate  (cytosol)
   Genes: ADVE02_v2_13167

6. chitobiose N-acetylglucosaminohydrolase, EC 3.2.1.52
   H2O + Chitobiose → 2 N-Acetyl-D-glucosamine  (cytosol)
   Genes: ADVE02_v2_11503

7. Acetyl-CoA:D-glucosamine-1-phosphate N-acetyltransferase, EC 2.3.1.157
   Acetyl-CoA + D-Glucosamine1-phosphate → CoA + H+ + N-Acetyl-D-glucosamine1-phosphate  (cytosol)
   Genes: ADVE02_v2_13220

8. UTP:N-acetyl-alpha-D-glucosamine-1-phosphate uridylyltransferase, EC 2.7.7.23
   UTP + N-Acetyl-D-glucosamine1-phosphate ⇌ PPi + UDP-N-acetylglucosamine  (cytosol)
   Genes: ADVE02_v2_13220

9. UDP-N-acetyl-D-glucosamine 2-epimerase, EC 3.2.1.183, 5.1.3.14
   H2O + UDP-N-acetylglucosamine → UDP + N-Acetyl-D-mannosamine  (cytosol)
   Genes: ADVE02_v2_10492

10. UDP-N-acetyl-D-glucosamine 4-epimerase, EC 5.1.3.2, 5.1.3.7
   UDP-N-acetylglucosamine ⇌ UDP-N-acetyl-D-galactosamine  (cytosol)
   Genes: ADVE02_v2_11637 and ADVE02_v2_13095 and ADVE02_v2_14337 and ADVE02_v2_11611

11. UDP-N-acetyl-D-glucosamine 2-epimerase, EC 5.1.3.14
   UDP-N-acetylglucosamine ⇌ UDP-N-acetyl-D-mannosamine  (cytosol)
   Genes: ADVE02_v2_10492

Genes: ADVE02_v2_10492, ADVE02_v2_11637, ADVE02_v2_13095, ADVE02_v2_14337, ADVE02_v2_11611, ADVE02_v2_11502, ADVE02_v2_11501, ADVE02_v2_12772, ADVE02_v2_13167, ADVE02_v2_11503, ADVE02_v2_13220, ADVE02_v2_10834, ADVE02_v2_11638